A KEGG organism pathway
Organism: Moraxella haemolytica (Prokaryotes > Bacteria > other Gammaproteobacteria > Moraxella)
Projected from a reference pathway through KEGG orthologs, so not all of it need apply to this organism.

Reaction sequence 1
(1) Acetyl-[acyl-carrier protein] + Malonyl-[acyl-carrier protein] => Acetoacetyl-[acp]. Acetyl-[acyl-carrier protein] + Malonyl-[acyl-carrier protein] <=> Acetoacetyl-[acp] + CO2 + Acyl-carrier protein (R04355, EC 2.3.1.179, 2.3.1.41). Catalysed by 3-oxoacyl-[acyl-carrier-protein] synthase I: LU276_08585; 3-oxoacyl-[acyl-carrier-protein] synthase II: fabF (LU276_00105).
(2) Acetoacetyl-[acp] => (3R)-3-Hydroxybutanoyl-[acyl-carrier protein]. (3R)-3-Hydroxybutanoyl-[acyl-carrier protein] + NADP+ <=> Acetoacetyl-[acp] + NADPH + H+ (R04533, EC 1.1.1.100). Catalysed by 3-oxoacyl-[acyl-carrier protein] reductase: fabG (LU276_01710), LU276_03305.
(3) (3R)-3-Hydroxybutanoyl-[acyl-carrier protein] => But-2-enoyl-[acyl-carrier protein]. (3R)-3-Hydroxybutanoyl-[acyl-carrier protein] <=> But-2-enoyl-[acyl-carrier protein] + H2O (R04428, EC 4.2.1.59). Catalysed by 3-hydroxyacyl-[acyl-carrier-protein] dehydratase: fabZ (LU276_05510).
(4) But-2-enoyl-[acyl-carrier protein] => Butyryl-[acp]. Butyryl-[acp] + NAD+ <=> But-2-enoyl-[acyl-carrier protein] + NADH + H+ (R04429, EC 1.3.1.9). Catalysed by enoyl-[acyl-carrier protein] reductase I: LU276_05590. Alternatively: Butyryl-[acp] + NADP+ <=> But-2-enoyl-[acyl-carrier protein] + NADPH + H+ (R04430, EC 1.3.1.10). Catalysed by enoyl-[acyl-carrier protein] reductase I: LU276_05590.
(5) Butyryl-[acp] + Malonyl-[acyl-carrier protein] => 3-Oxohexanoyl-[acp]. Butyryl-[acp] + Malonyl-[acyl-carrier protein] <=> 3-Oxohexanoyl-[acp] + CO2 + Acyl-carrier protein (R04952, EC 2.3.1.179, 2.3.1.41). Catalysed by 3-oxoacyl-[acyl-carrier-protein] synthase I: LU276_08585; 3-oxoacyl-[acyl-carrier-protein] synthase II: fabF.
(6) 3-Oxohexanoyl-[acp] => (3R)-3-Hydroxyhexanoyl-[acyl-carrier protein]. (3R)-3-Hydroxyhexanoyl-[acyl-carrier protein] + NADP+ <=> 3-Oxohexanoyl-[acp] + NADPH + H+ (R04953, EC 1.1.1.100). Catalysed by 3-oxoacyl-[acyl-carrier protein] reductase: fabG, LU276_03305.
(7) (3R)-3-Hydroxyhexanoyl-[acyl-carrier protein] => trans-Hex-2-enoyl-[acp]. (3R)-3-Hydroxyhexanoyl-[acyl-carrier protein] <=> trans-Hex-2-enoyl-[acp] + H2O (R04954, EC 4.2.1.59). Catalysed by 3-hydroxyacyl-[acyl-carrier-protein] dehydratase: fabZ.
(8) trans-Hex-2-enoyl-[acp] => Hexanoyl-[acp]. Hexanoyl-[acp] + NAD+ <=> trans-Hex-2-enoyl-[acp] + NADH + H+ (R04955, EC 1.3.1.9). Catalysed by enoyl-[acyl-carrier protein] reductase I: LU276_05590. Alternatively: Hexanoyl-[acp] + NADP+ <=> trans-Hex-2-enoyl-[acp] + NADPH + H+ (R04956, EC 1.3.1.10). Catalysed by enoyl-[acyl-carrier protein] reductase I: LU276_05590.
(9) Hexanoyl-[acp] + Malonyl-[acyl-carrier protein] => 3-Oxooctanoyl-[acp]. Hexanoyl-[acp] + Malonyl-[acyl-carrier protein] <=> 3-Oxooctanoyl-[acp] + CO2 + Acyl-carrier protein (R04957, EC 2.3.1.179, 2.3.1.41). Catalysed by 3-oxoacyl-[acyl-carrier-protein] synthase I: LU276_08585; 3-oxoacyl-[acyl-carrier-protein] synthase II: fabF.
(10) 3-Oxooctanoyl-[acp] => (3R)-3-Hydroxyoctanoyl-[acyl-carrier protein]. (3R)-3-Hydroxyoctanoyl-[acyl-carrier protein] + NADP+ <=> 3-Oxooctanoyl-[acp] + NADPH + H+ (R04536, EC 1.1.1.100). Catalysed by 3-oxoacyl-[acyl-carrier protein] reductase: fabG, LU276_03305.
(11) (3R)-3-Hydroxyoctanoyl-[acyl-carrier protein] => trans-Oct-2-enoyl-[acp]. (3R)-3-Hydroxyoctanoyl-[acyl-carrier protein] <=> trans-Oct-2-enoyl-[acp] + H2O (R04537, EC 4.2.1.59). Catalysed by 3-hydroxyacyl-[acyl-carrier-protein] dehydratase: fabZ.
(12) trans-Oct-2-enoyl-[acp] => Octanoyl-[acp]. Octanoyl-[acp] + NAD+ <=> trans-Oct-2-enoyl-[acp] + NADH + H+ (R04958, EC 1.3.1.9). Catalysed by enoyl-[acyl-carrier protein] reductase I: LU276_05590. Alternatively: Octanoyl-[acp] + NADP+ <=> trans-Oct-2-enoyl-[acp] + NADPH + H+ (R04959, EC 1.3.1.10). Catalysed by enoyl-[acyl-carrier protein] reductase I: LU276_05590.
(13) Octanoyl-[acp] + Malonyl-[acyl-carrier protein] => 3-Oxodecanoyl-[acp]. Octanoyl-[acp] + Malonyl-[acyl-carrier protein] <=> 3-Oxodecanoyl-[acp] + CO2 + Acyl-carrier protein (R04960, EC 2.3.1.179, 2.3.1.41). Catalysed by 3-oxoacyl-[acyl-carrier-protein] synthase I: LU276_08585; 3-oxoacyl-[acyl-carrier-protein] synthase II: fabF.
(14) 3-Oxodecanoyl-[acp] => (3R)-3-Hydroxydecanoyl-[acyl-carrier protein]. (3R)-3-Hydroxydecanoyl-[acyl-carrier protein] + NADP+ <=> 3-Oxodecanoyl-[acp] + NADPH (R04534, EC 1.1.1.100). Catalysed by 3-oxoacyl-[acyl-carrier protein] reductase: fabG, LU276_03305.
(15) (3R)-3-Hydroxydecanoyl-[acyl-carrier protein] => trans-Dec-2-enoyl-[acp]. (3R)-3-Hydroxydecanoyl-[acyl-carrier protein] <=> trans-Dec-2-enoyl-[acp] + H2O (R04535, EC 4.2.1.59). Catalysed by 3-hydroxyacyl-[acyl-carrier-protein] dehydratase: fabZ.
(16) trans-Dec-2-enoyl-[acp] => Decanoyl-[acp]. Decanoyl-[acp] + NAD+ <=> trans-Dec-2-enoyl-[acp] + NADH + H+ (R04961, EC 1.3.1.9). Catalysed by enoyl-[acyl-carrier protein] reductase I: LU276_05590. Alternatively: Decanoyl-[acp] + NADP+ <=> trans-Dec-2-enoyl-[acp] + NADPH + H+ (R04962, EC 1.3.1.10). Catalysed by enoyl-[acyl-carrier protein] reductase I: LU276_05590.
(17) Decanoyl-[acp] + Malonyl-[acyl-carrier protein] => 3-Oxododecanoyl-[acp]. Decanoyl-[acp] + Malonyl-[acyl-carrier protein] <=> 3-Oxododecanoyl-[acp] + CO2 + Acyl-carrier protein (R04963, EC 2.3.1.179, 2.3.1.41). Catalysed by 3-oxoacyl-[acyl-carrier-protein] synthase I: LU276_08585; 3-oxoacyl-[acyl-carrier-protein] synthase II: fabF.
(18) 3-Oxododecanoyl-[acp] => (3R)-3-Hydroxydodecanoyl-[acyl-carrier protein]. (3R)-3-Hydroxydodecanoyl-[acyl-carrier protein] + NADP+ <=> 3-Oxododecanoyl-[acp] + NADPH + H+ (R04964, EC 1.1.1.100). Catalysed by 3-oxoacyl-[acyl-carrier protein] reductase: fabG, LU276_03305.
(19) (3R)-3-Hydroxydodecanoyl-[acyl-carrier protein] => trans-Dodec-2-enoyl-[acp]. (3R)-3-Hydroxydodecanoyl-[acyl-carrier protein] <=> trans-Dodec-2-enoyl-[acp] + H2O (R04965, EC 4.2.1.59). Catalysed by 3-hydroxyacyl-[acyl-carrier-protein] dehydratase: fabZ.
(20) trans-Dodec-2-enoyl-[acp] => Dodecanoyl-[acyl-carrier protein]. Dodecanoyl-[acyl-carrier protein] + NAD+ <=> trans-Dodec-2-enoyl-[acp] + NADH + H+ (R04724, EC 1.3.1.9). Catalysed by enoyl-[acyl-carrier protein] reductase I: LU276_05590. Alternatively: Dodecanoyl-[acyl-carrier protein] + NADP+ <=> trans-Dodec-2-enoyl-[acp] + NADPH + H+ (R04725, EC 1.3.1.10). Catalysed by enoyl-[acyl-carrier protein] reductase I: LU276_05590.
(21) Dodecanoyl-[acyl-carrier protein] + Malonyl-[acyl-carrier protein] => 3-Oxotetradecanoyl-[acp]. Dodecanoyl-[acyl-carrier protein] + Malonyl-[acyl-carrier protein] <=> 3-Oxotetradecanoyl-[acp] + CO2 + Acyl-carrier protein (R04726, EC 2.3.1.179, 2.3.1.41). Catalysed by 3-oxoacyl-[acyl-carrier-protein] synthase I: LU276_08585; 3-oxoacyl-[acyl-carrier-protein] synthase II: fabF.
(22) 3-Oxotetradecanoyl-[acp] => (3R)-3-Hydroxytetradecanoyl-[acyl-carrier protein]. (3R)-3-Hydroxytetradecanoyl-[acyl-carrier protein] + NADP+ <=> 3-Oxotetradecanoyl-[acp] + NADPH + H+ (R04566, EC 1.1.1.100). Catalysed by 3-oxoacyl-[acyl-carrier protein] reductase: fabG, LU276_03305.
(23) (3R)-3-Hydroxytetradecanoyl-[acyl-carrier protein] => trans-Tetradec-2-enoyl-[acp]. (3R)-3-Hydroxytetradecanoyl-[acyl-carrier protein] <=> trans-Tetradec-2-enoyl-[acp] + H2O (R04568, EC 4.2.1.59). Catalysed by 3-hydroxyacyl-[acyl-carrier-protein] dehydratase: fabZ.
(24) trans-Tetradec-2-enoyl-[acp] => Tetradecanoyl-[acp]. Tetradecanoyl-[acp] + NAD+ <=> trans-Tetradec-2-enoyl-[acp] + NADH + H+ (R04966, EC 1.3.1.9). Catalysed by enoyl-[acyl-carrier protein] reductase I: LU276_05590. Alternatively: Tetradecanoyl-[acp] + NADP+ <=> trans-Tetradec-2-enoyl-[acp] + NADPH + H+ (R04967, EC 1.3.1.10). Catalysed by enoyl-[acyl-carrier protein] reductase I: LU276_05590.
(25) Tetradecanoyl-[acp] + Malonyl-[acyl-carrier protein] => 3-Oxohexadecanoyl-[acp]. Tetradecanoyl-[acp] + Malonyl-[acyl-carrier protein] <=> 3-Oxohexadecanoyl-[acp] + CO2 + Acyl-carrier protein (R04968, EC 2.3.1.179, 2.3.1.41). Catalysed by 3-oxoacyl-[acyl-carrier-protein] synthase I: LU276_08585; 3-oxoacyl-[acyl-carrier-protein] synthase II: fabF.
(26) 3-Oxohexadecanoyl-[acp] => (3R)-3-Hydroxypalmitoyl-[acyl-carrier protein]. (3R)-3-Hydroxypalmitoyl-[acyl-carrier protein] + NADP+ <=> 3-Oxohexadecanoyl-[acp] + NADPH + H+ (R04543, EC 1.1.1.100). Catalysed by 3-oxoacyl-[acyl-carrier protein] reductase: fabG, LU276_03305.
(27) (3R)-3-Hydroxypalmitoyl-[acyl-carrier protein] => trans-Hexadec-2-enoyl-[acp]. (3R)-3-Hydroxypalmitoyl-[acyl-carrier protein] <=> trans-Hexadec-2-enoyl-[acp] + H2O (R04544, EC 4.2.1.59). Catalysed by 3-hydroxyacyl-[acyl-carrier-protein] dehydratase: fabZ.
(28) trans-Hexadec-2-enoyl-[acp] => Hexadecanoyl-[acp]. Hexadecanoyl-[acp] + NAD+ <=> trans-Hexadec-2-enoyl-[acp] + NADH + H+ (R04969, EC 1.3.1.9). Catalysed by enoyl-[acyl-carrier protein] reductase I: LU276_05590. Alternatively: Hexadecanoyl-[acp] + NADP+ <=> trans-Hexadec-2-enoyl-[acp] + NADPH + H+ (R04970, EC 1.3.1.10). Catalysed by enoyl-[acyl-carrier protein] reductase I: LU276_05590.

Reaction sequence 2 (genes listed for only part of it)
(1) Palmitoyl-CoA => trans-Hexadec-2-enoyl-CoA. Reaction R01279. No gene is listed for this step.
(2) trans-Hexadec-2-enoyl-CoA <=> (S)-3-Hydroxyhexadecanoyl-CoA. (S)-3-Hydroxyhexadecanoyl-CoA <=> trans-Hexadec-2-enoyl-CoA + H2O (R04738, EC 4.2.1.17). Catalysed by 3-hydroxyacyl-CoA dehydrogenase / enoyl-CoA hydratase / 3-hydroxybutyryl-CoA epimerase / enoyl-CoA isomerase: fadB (LU276_00395).
(3) (S)-3-Hydroxyhexadecanoyl-CoA <=> 3-Oxopalmitoyl-CoA. (S)-3-Hydroxyhexadecanoyl-CoA + NAD+ <=> 3-Oxopalmitoyl-CoA + NADH + H+ (R04737, EC 1.1.1.35). Catalysed by 3-hydroxyacyl-CoA dehydrogenase / enoyl-CoA hydratase / 3-hydroxybutyryl-CoA epimerase / enoyl-CoA isomerase: fadB.
(4) 3-Oxopalmitoyl-CoA <=> Tetradecanoyl-CoA + Acetyl-CoA. Tetradecanoyl-CoA + Acetyl-CoA <=> CoA + 3-Oxopalmitoyl-CoA (R03991, EC 2.3.1.16). Catalysed by acetyl-CoA acyltransferase: fadA (LU276_00400).
(5) Tetradecanoyl-CoA => trans-Tetradec-2-enoyl-CoA. Reaction R03990. No gene is listed for this step.
(6) trans-Tetradec-2-enoyl-CoA <=> (S)-3-Hydroxytetradecanoyl-CoA. (S)-3-Hydroxytetradecanoyl-CoA <=> trans-Tetradec-2-enoyl-CoA + H2O (R04740, EC 4.2.1.17). Catalysed by 3-hydroxyacyl-CoA dehydrogenase / enoyl-CoA hydratase / 3-hydroxybutyryl-CoA epimerase / enoyl-CoA isomerase: fadB.
(7) (S)-3-Hydroxytetradecanoyl-CoA <=> 3-Oxotetradecanoyl-CoA. (S)-3-Hydroxytetradecanoyl-CoA + NAD+ <=> 3-Oxotetradecanoyl-CoA + NADH (R04739, EC 1.1.1.35). Catalysed by 3-hydroxyacyl-CoA dehydrogenase / enoyl-CoA hydratase / 3-hydroxybutyryl-CoA epimerase / enoyl-CoA isomerase: fadB.
(8) 3-Oxotetradecanoyl-CoA <=> Lauroyl-CoA + Acetyl-CoA. Lauroyl-CoA + Acetyl-CoA <=> CoA + 3-Oxotetradecanoyl-CoA (R03858, EC 2.3.1.16). Catalysed by acetyl-CoA acyltransferase: fadA.
(9) Lauroyl-CoA => 2-trans-Dodecenoyl-CoA. Reaction R03857. No gene is listed for this step.
(10) 2-trans-Dodecenoyl-CoA <=> (S)-3-Hydroxydodecanoyl-CoA. (S)-3-Hydroxydodecanoyl-CoA <=> 2-trans-Dodecenoyl-CoA + H2O (R04170, EC 4.2.1.17). Catalysed by 3-hydroxyacyl-CoA dehydrogenase / enoyl-CoA hydratase / 3-hydroxybutyryl-CoA epimerase / enoyl-CoA isomerase: fadB.
(11) (S)-3-Hydroxydodecanoyl-CoA <=> 3-Oxododecanoyl-CoA. (S)-3-Hydroxydodecanoyl-CoA + NAD+ <=> 3-Oxododecanoyl-CoA + NADH + H+ (R04741, EC 1.1.1.35). Catalysed by 3-hydroxyacyl-CoA dehydrogenase / enoyl-CoA hydratase / 3-hydroxybutyryl-CoA epimerase / enoyl-CoA isomerase: fadB.
(12) 3-Oxododecanoyl-CoA <=> Decanoyl-CoA + Acetyl-CoA. Decanoyl-CoA + Acetyl-CoA <=> CoA + 3-Oxododecanoyl-CoA (R04742, EC 2.3.1.16). Catalysed by acetyl-CoA acyltransferase: fadA.
(13) Decanoyl-CoA => trans-Dec-2-enoyl-CoA. Reaction R04754. No gene is listed for this step.
(14) trans-Dec-2-enoyl-CoA <=> (S)-Hydroxydecanoyl-CoA. (S)-Hydroxydecanoyl-CoA <=> trans-Dec-2-enoyl-CoA + H2O (R04744, EC 4.2.1.17). Catalysed by 3-hydroxyacyl-CoA dehydrogenase / enoyl-CoA hydratase / 3-hydroxybutyryl-CoA epimerase / enoyl-CoA isomerase: fadB.
(15) (S)-Hydroxydecanoyl-CoA <=> 3-Oxodecanoyl-CoA. Reaction R04743. No gene is listed for this step.
(16) 3-Oxodecanoyl-CoA <=> Octanoyl-CoA + Acetyl-CoA. Octanoyl-CoA + Acetyl-CoA <=> CoA + 3-Oxodecanoyl-CoA (R03778, EC 2.3.1.16). Catalysed by acetyl-CoA acyltransferase: fadA.
(17) Octanoyl-CoA => trans-Oct-2-enoyl-CoA. Reaction R03777. No gene is listed for this step.
(18) trans-Oct-2-enoyl-CoA <=> (S)-3-Hydroxyoctanoyl-CoA. (S)-3-Hydroxyoctanoyl-CoA <=> trans-Oct-2-enoyl-CoA + H2O (R04746, EC 4.2.1.17). Catalysed by 3-hydroxyacyl-CoA dehydrogenase / enoyl-CoA hydratase / 3-hydroxybutyryl-CoA epimerase / enoyl-CoA isomerase: fadB.
(19) (S)-3-Hydroxyoctanoyl-CoA <=> 3-Oxooctanoyl-CoA. (S)-3-Hydroxyoctanoyl-CoA + NAD+ <=> 3-Oxooctanoyl-CoA + NADH + H+ (R04745, EC 1.1.1.35). Catalysed by 3-hydroxyacyl-CoA dehydrogenase / enoyl-CoA hydratase / 3-hydroxybutyryl-CoA epimerase / enoyl-CoA isomerase: fadB.
(20) 3-Oxooctanoyl-CoA <=> Hexanoyl-CoA + Acetyl-CoA. Hexanoyl-CoA + Acetyl-CoA <=> CoA + 3-Oxooctanoyl-CoA (R04747, EC 2.3.1.16). Catalysed by acetyl-CoA acyltransferase: fadA.
(21) Hexanoyl-CoA => trans-Hex-2-enoyl-CoA. Reaction R04751. No gene is listed for this step.
(22) trans-Hex-2-enoyl-CoA <=> (S)-Hydroxyhexanoyl-CoA. (S)-Hydroxyhexanoyl-CoA <=> trans-Hex-2-enoyl-CoA + H2O (R04749, EC 4.2.1.17). Catalysed by 3-hydroxyacyl-CoA dehydrogenase / enoyl-CoA hydratase / 3-hydroxybutyryl-CoA epimerase / enoyl-CoA isomerase: fadB.
(23) (S)-Hydroxyhexanoyl-CoA <=> 3-Oxohexanoyl-CoA. (S)-Hydroxyhexanoyl-CoA + NAD+ <=> 3-Oxohexanoyl-CoA + NADH + H+ (R04748, EC 1.1.1.35). Catalysed by 3-hydroxyacyl-CoA dehydrogenase / enoyl-CoA hydratase / 3-hydroxybutyryl-CoA epimerase / enoyl-CoA isomerase: fadB.
(24) 3-Oxohexanoyl-CoA <=> Butanoyl-CoA + Acetyl-CoA. Acetyl-CoA + Butanoyl-CoA <=> CoA + 3-Oxohexanoyl-CoA (R01177, EC 2.3.1.16, 2.3.1.9). Catalysed by acetyl-CoA C-acetyltransferase: LU276_03300; acetyl-CoA acyltransferase: fadA.
(25) Butanoyl-CoA <=> Crotonoyl-CoA. Reaction R01175. No gene is listed for this step.
(26) Crotonoyl-CoA <=> (S)-3-Hydroxybutanoyl-CoA. (S)-3-Hydroxybutanoyl-CoA <=> Crotonoyl-CoA + H2O (R03026, EC 4.2.1.17). Catalysed by 3-hydroxyacyl-CoA dehydrogenase / enoyl-CoA hydratase / 3-hydroxybutyryl-CoA epimerase / enoyl-CoA isomerase: fadB.
(27) (S)-3-Hydroxybutanoyl-CoA <=> Acetoacetyl-CoA. (S)-3-Hydroxybutanoyl-CoA + NAD+ <=> Acetoacetyl-CoA + NADH + H+ (R01975, EC 1.1.1.35). Catalysed by 3-hydroxyacyl-CoA dehydrogenase / enoyl-CoA hydratase / 3-hydroxybutyryl-CoA epimerase / enoyl-CoA isomerase: fadB.
(28) Acetoacetyl-CoA <=> Acetyl-CoA. 2 Acetyl-CoA <=> CoA + Acetoacetyl-CoA (R00238, EC 2.3.1.16, 2.3.1.9). Catalysed by acetyl-CoA C-acetyltransferase: LU276_03300; acetyl-CoA acyltransferase: fadA.

Reaction sequence 3 (genes listed for only part of it)
(1) Acetyl-CoA => Malonyl-CoA. ATP + Acetyl-CoA + HCO3- <=> ADP + Orthophosphate + Malonyl-CoA (R00742, EC 6.4.1.2). Catalysed by acetyl-CoA carboxylase, biotin carboxylase subunit: accC (LU276_04770); acetyl-CoA carboxylase carboxyl transferase subunit alpha: LU276_08625; acetyl-CoA carboxylase carboxyl transferase subunit beta: accD (LU276_06980); acetyl-CoA carboxylase biotin carboxyl carrier protein: accB (LU276_04775).
(2) Malonyl-CoA => Malonyl-[acyl-carrier protein]. Malonyl-CoA + Acyl-carrier protein <=> CoA + Malonyl-[acyl-carrier protein] (R01626, EC 2.3.1.39). Catalysed by [acyl-carrier-protein] S-malonyltransferase: fabD (LU276_01705).
(3) From the substrate of step 1: Acetyl-CoA => Acetyl-[acyl-carrier protein]. Reaction R01624. No gene is listed for this step.
(4) Acetyl-[acyl-carrier protein] + Malonyl-[acyl-carrier protein] => Acetoacetyl-[acp]. Reaction R04355 (LU276_08585, fabF), as in step 1 of reaction sequence 1.

Further reactions
  Hexadecanoic acid => Palmitoyl-CoA. ATP + Hexadecanoic acid + CoA <=> AMP + Palmitoyl-CoA + Diphosphate (R01280, EC 6.2.1.3). Catalysed by long-chain-fatty-acid---CoA ligase: LU276_02395.
  Hexadecanoyl-[acp] => 3-Oxostearoyl-[acp]. Hexadecanoyl-[acp] + Malonyl-[acyl-carrier protein] <=> 3-Oxostearoyl-[acp] + Acyl-carrier protein + CO2 (R07762, EC 2.3.1.179, 2.3.1.41). Catalysed by 3-oxoacyl-[acyl-carrier-protein] synthase I: LU276_08585; 3-oxoacyl-[acyl-carrier-protein] synthase II: fabF.
  3-Oxostearoyl-[acp] => (3R)-3-Hydroxyoctadecanoyl-[acyl-carrier protein]. 3-Oxostearoyl-[acp] + NADPH + H+ <=> (3R)-3-Hydroxyoctadecanoyl-[acyl-carrier protein] + NADP+ (R07763, EC 1.1.1.100). Catalysed by 3-oxoacyl-[acyl-carrier protein] reductase: fabG, LU276_03305.
  (3R)-3-Hydroxyoctadecanoyl-[acyl-carrier protein] => (2E)-Octadecenoyl-[acp]. (3R)-3-Hydroxyoctadecanoyl-[acyl-carrier protein] <=> (2E)-Octadecenoyl-[acp] + H2O (R07764, EC 2.3.1.-, 4.2.1.-). Catalysed by 3-hydroxyacyl-[acyl-carrier-protein] dehydratase: fabZ.
  (2E)-Octadecenoyl-[acp] => Octadecanoyl-[acyl-carrier protein]. (2E)-Octadecenoyl-[acp] + NADH + H+ <=> Octadecanoyl-[acyl-carrier protein] + NAD+ (R07765, EC 1.3.1.9). Catalysed by enoyl-[acyl-carrier protein] reductase I: LU276_05590.
  Links Stearoyl-CoA and Oleoyl-CoA. Stearoyl-CoA + 2 Ferrocytochrome b5 + Oxygen + 2 H+ <=> Oleoyl-CoA + 2 Ferricytochrome b5 + 2 H2O (R02222, EC 1.14.19.1). Catalysed by stearoyl-CoA desaturase (Delta-9 desaturase): LU276_02365.

The pathway described above: Fatty acid metabolism - Moraxella haemolytica
KEGG pathway mhac01212
Class: Pathway map

Modules complete in this genome
  beta-Oxidation, acyl-CoA synthesis (M00086)
  Fatty acid biosynthesis, elongation (M00083)

Related pathways
  Citrate cycle (TCA cycle)
